One subsystem of Model Exported from COBRA Toolbox (hongzhonglu/yeast_GEM_multi_omics_analysis), a genome-scale metabolic model of Saccharomyces cerevisiae S288C: 77 reactions and 14 genes.

- H2O + mannosylinositol phosphorylceramide A (C24) → ceramide-1 (C24) + mannose-1D-myo-inositol 1-phosphate in the cytoplasm. IPS phospholipase C, encoded by ISC1 [YER019W].
- ceramide-1 (C24) + H+ + NADPH + oxygen → ceramide-2' (C24) + H2O + NADP(+) in the cytoplasm. ceramide-1 hydroxylase (24C), encoded by SCS7 [YMR272C].
- lignoceric acid + sphinganine ⇌ ceramide-1 (C24) + H2O in the cytoplasm. dihydroceramidase, encoded by YDC1 [YPL087W]. model.S(611,297) curated (PR #222)
- H2O + mannosylinositol phosphorylceramide A (C26) → ceramide-1 (C26) + mannose-1D-myo-inositol 1-phosphate in the cytoplasm. IPS phospholipase C, encoded by ISC1 [YER019W].
- ceramide-1 (C26) + H+ + NADPH + oxygen → ceramide-2' (C26) + H2O + NADP(+) in the cytoplasm. ceramide-1 hydroxylase (26C), encoded by SCS7 [YMR272C].
- cerotic acid + sphinganine ⇌ ceramide-1 (C26) + H2O in the cytoplasm. dihydroceramidase, encoded by YDC1 [YPL087W]. model.S(611,298) curated (PR #222)
- H2O + mannosylinositol phosphorylceramide B' (C24) → ceramide-2' (C24) + mannose-1D-myo-inositol 1-phosphate in the cytoplasm. IPS phospholipase C, encoded by ISC1 [YER019W].
- H2O + mannosylinositol phosphorylceramide B' (C26) → ceramide-2' (C26) + mannose-1D-myo-inositol 1-phosphate in the cytoplasm. IPS phospholipase C, encoded by ISC1 [YER019W].
- H2O + mannosylinositol phosphorylceramide B (C24) → ceramide-2 (C24) + mannose-1D-myo-inositol 1-phosphate in the cytoplasm. IPS phospholipase C, encoded by ISC1 [YER019W].
- ceramide-2 (C24) + H+ + NADPH + oxygen → ceramide-3 (C24) + H2O + NADP(+) in the cytoplasm. ceramide-3 synthase (24C), encoded by SCS7 [YMR272C].
- ceramide-3 (C24) + H+ + NADPH + oxygen → ceramide-4 (C24) + H2O + NADP(+) in the cytoplasm. ceramide-4 synthase (24C), encoded by SCS7 [YMR272C].
- ceramide-2 (C24) + H2O → lignoceric acid + phytosphingosine in the cytoplasm. dihydroceramidase, encoded by YDC1 [YPL087W]. model.S(611,299) curated (PR #222)
- lignoceric acid + phytosphingosine → ceramide-2 (C24) + H2O in the cytoplasm. phytoceramidase, encoded by YPC1 [YBR183W]. model.S(611,708) curated (PR #222)
- ATP + phytosphingosine → ADP + H+ + phytosphingosine 1-phosphate in the cytoplasm. sphingolipid long chain base kinase (phytosphingosine), encoded by LCB5 [YLR260W] or LCB4 [YOR171C].
- H2O + mannosylinositol phosphorylceramide B (C26) → ceramide-2 (C26) + mannose-1D-myo-inositol 1-phosphate in the cytoplasm. IPS phospholipase C, encoded by ISC1 [YER019W].
- ceramide-2 (C26) + H+ + NADPH + oxygen → ceramide-3 (C26) + H2O + NADP(+) in the cytoplasm. ceramide-3 synthase (26C), encoded by SCS7 [YMR272C].
- ceramide-3 (C26) + H+ + NADPH + oxygen → ceramide-4 (C26) + H2O + NADP(+) in the cytoplasm. ceramide-4 synthase (26C), encoded by SCS7 [YMR272C].
- ceramide-2 (C26) + H2O → cerotic acid + phytosphingosine in the cytoplasm. dihydroceramidase, encoded by YDC1 [YPL087W]. model.S(611,300) curated (PR #222)
- H2O + mannosylinositol phosphorylceramide C (C24) → ceramide-3 (C24) + mannose-1D-myo-inositol 1-phosphate in the cytoplasm. IPS phospholipase C, encoded by ISC1 [YER019W].
- H2O + mannosylinositol phosphorylceramide C (C26) → ceramide-3 (C26) + mannose-1D-myo-inositol 1-phosphate in the cytoplasm. IPS phospholipase C, encoded by ISC1 [YER019W].
- H2O + mannosylinositol phosphorylceramide D (C24) → ceramide-4 (C24) + mannose-1D-myo-inositol 1-phosphate in the cytoplasm. IPS phospholipase C, encoded by ISC1 [YER019W].
- H2O + mannosylinositol phosphorylceramide D (C26) → ceramide-4 (C26) + mannose-1D-myo-inositol 1-phosphate in the cytoplasm. IPS phospholipase C, encoded by ISC1 [YER019W].
- H2O + inositol phosphomannosylinositol phosphoceramide A (C24) → ceramide-1 (C24) + mannose-(1D-myo-inositol 1-phosphate)2 in the cytoplasm. IPS phospholipase C, encoded by ISC1 [YER019W].
- H2O + inositol phosphomannosylinositol phosphoceramide A (C26) → ceramide-1 (C26) + mannose-(1D-myo-inositol 1-phosphate)2 in the cytoplasm. IPS phospholipase C, encoded by ISC1 [YER019W].
- H2O + inositol phosphomannosylinositol phosphoceramide B' (C24) → ceramide-2' (C24) + mannose-(1D-myo-inositol 1-phosphate)2 in the cytoplasm. IPS phospholipase C, encoded by ISC1 [YER019W].
- H2O + inositol phosphomannosylinositol phosphoceramide B' (C26) → ceramide-2' (C26) + mannose-(1D-myo-inositol 1-phosphate)2 in the cytoplasm. IPS phospholipase C, encoded by ISC1 [YER019W].
- H2O + inositol phosphomannosylinositol phosphoceramide B (C24) → ceramide-2 (C24) + mannose-(1D-myo-inositol 1-phosphate)2 in the cytoplasm. IPS phospholipase C, encoded by ISC1 [YER019W].
- H2O + inositol phosphomannosylinositol phosphoceramide B (C26) → ceramide-2 (C26) + mannose-(1D-myo-inositol 1-phosphate)2 in the cytoplasm. IPS phospholipase C, encoded by ISC1 [YER019W].
- H2O + inositol phosphomannosylinositol phosphoceramide C (C24) → ceramide-3 (C24) + mannose-(1D-myo-inositol 1-phosphate)2 in the cytoplasm. IPS phospholipase C, encoded by ISC1 [YER019W].
- H2O + inositol phosphomannosylinositol phosphoceramide C (C26) → ceramide-3 (C26) + mannose-(1D-myo-inositol 1-phosphate)2 in the cytoplasm. IPS phospholipase C, encoded by ISC1 [YER019W].
- H2O + inositol phosphomannosylinositol phosphoceramide D (C24) → ceramide-4 (C24) + mannose-(1D-myo-inositol 1-phosphate)2 in the cytoplasm. IPS phospholipase C, encoded by ISC1 [YER019W].
- H2O + inositol phosphomannosylinositol phosphoceramide D (C26) → ceramide-4 (C26) + mannose-(1D-myo-inositol 1-phosphate)2 in the cytoplasm. IPS phospholipase C, encoded by ISC1 [YER019W].
- H2O + inositol-P-ceramide A (C24) → 1D-myo-inositol 3-phosphate + ceramide-1 (C24) + 2 H+ in the cytoplasm. IPS phospholipase C, encoded by ISC1 [YER019W]. model.S(606,481) curated (PR #222)
- H2O + inositol-P-ceramide A (C26) → 1D-myo-inositol 3-phosphate + ceramide-1 (C26) + 2 H+ in the cytoplasm. IPS phospholipase C, encoded by ISC1 [YER019W]. model.S(606,482) curated (PR #222)
- H2O + inositol-P-ceramide B' (C24) → 1D-myo-inositol 3-phosphate + ceramide-2' (C24) + 2 H+ in the cytoplasm. IPS phospholipase C, encoded by ISC1 [YER019W]. model.S(606,483) curated (PR #222)
- H2O + inositol-P-ceramide B' (C26) → 1D-myo-inositol 3-phosphate + ceramide-2' (C26) + 2 H+ in the cytoplasm. IPS phospholipase C, encoded by ISC1 [YER019W]. model.S(606,484) curated (PR #222)
- H2O + inositol-P-ceramide B (C24) → 1D-myo-inositol 3-phosphate + ceramide-2 (C24) + 2 H+ in the cytoplasm. IPS phospholipase C, encoded by ISC1 [YER019W]. model.S(606,485) curated (PR #222)
- H2O + inositol-P-ceramide B (C26) → 1D-myo-inositol 3-phosphate + ceramide-2 (C26) + 2 H+ in the cytoplasm. IPS phospholipase C, encoded by ISC1 [YER019W]. model.S(606,486) curated (PR #222)
- H2O + inositol-P-ceramide C (C24) → 1D-myo-inositol 3-phosphate + ceramide-3 (C24) + 2 H+ in the cytoplasm. IPS phospholipase C, encoded by ISC1 [YER019W]. model.S(606,487) curated (PR #222)
- H2O + inositol-P-ceramide C (C26) → 1D-myo-inositol 3-phosphate + ceramide-3 (C26) + 2 H+ in the cytoplasm. IPS phospholipase C, encoded by ISC1 [YER019W]. model.S(606,488) curated (PR #222)
- H2O + inositol-P-ceramide D (C24) → 1D-myo-inositol 3-phosphate + ceramide-4 (C24) + 2 H+ in the cytoplasm. IPS phospholipase C, encoded by ISC1 [YER019W]. model.S(606,489) curated (PR #222)
- H2O + inositol-P-ceramide D (C26) → 1D-myo-inositol 3-phosphate + ceramide-4 (C26) + 2 H+ in the cytoplasm. IPS phospholipase C, encoded by ISC1 [YER019W]. model.S(606,490) curated (PR #222)
- H2O + mannosylinositol phosphorylceramide A (C24) → ceramide-1 (C24) + mannose-1D-myo-inositol 1-phosphate in the cytoplasm. IPS phospholipase C, encoded by ISC1 [YER019W].
- H2O + mannosylinositol phosphorylceramide A (C26) → ceramide-1 (C26) + mannose-1D-myo-inositol 1-phosphate in the cytoplasm. IPS phospholipase C, encoded by ISC1 [YER019W].
- H2O + mannosylinositol phosphorylceramide B' (C24) → ceramide-2' (C24) + mannose-1D-myo-inositol 1-phosphate in the cytoplasm. IPS phospholipase C, encoded by ISC1 [YER019W].
- H2O + mannosylinositol phosphorylceramide B' (C26) → ceramide-2' (C26) + mannose-1D-myo-inositol 1-phosphate in the cytoplasm. IPS phospholipase C, encoded by ISC1 [YER019W].
- H2O + mannosylinositol phosphorylceramide B (C24) → ceramide-2 (C24) + mannose-1D-myo-inositol 1-phosphate in the cytoplasm. IPS phospholipase C, encoded by ISC1 [YER019W].
- H2O + mannosylinositol phosphorylceramide B (C26) → ceramide-2 (C26) + mannose-1D-myo-inositol 1-phosphate in the cytoplasm. IPS phospholipase C, encoded by ISC1 [YER019W].
- H2O + mannosylinositol phosphorylceramide C (C24) → ceramide-3 (C24) + mannose-1D-myo-inositol 1-phosphate in the cytoplasm. IPS phospholipase C, encoded by ISC1 [YER019W].
- H2O + mannosylinositol phosphorylceramide C (C26) → ceramide-3 (C26) + mannose-1D-myo-inositol 1-phosphate in the cytoplasm. IPS phospholipase C, encoded by ISC1 [YER019W].
- H2O + mannosylinositol phosphorylceramide D (C24) → ceramide-4 (C24) + mannose-1D-myo-inositol 1-phosphate in the cytoplasm. IPS phospholipase C, encoded by ISC1 [YER019W].
- H2O + mannosylinositol phosphorylceramide D (C26) → ceramide-4 (C26) + mannose-1D-myo-inositol 1-phosphate in the cytoplasm. IPS phospholipase C, encoded by ISC1 [YER019W].
- H2O + inositol phosphomannosylinositol phosphoceramide A (C24) → ceramide-1 (C24) + mannose-(1D-myo-inositol 1-phosphate)2 in the cytoplasm. IPS phospholipase C, encoded by ISC1 [YER019W].
- H2O + inositol phosphomannosylinositol phosphoceramide A (C26) → ceramide-1 (C26) + mannose-(1D-myo-inositol 1-phosphate)2 in the cytoplasm. IPS phospholipase C, encoded by ISC1 [YER019W].
- H2O + inositol phosphomannosylinositol phosphoceramide B' (C24) → ceramide-2' (C24) + mannose-(1D-myo-inositol 1-phosphate)2 in the cytoplasm. IPS phospholipase C, encoded by ISC1 [YER019W].
- H2O + inositol phosphomannosylinositol phosphoceramide B' (C26) → ceramide-2' (C26) + mannose-(1D-myo-inositol 1-phosphate)2 in the cytoplasm. IPS phospholipase C, encoded by ISC1 [YER019W].
- H2O + inositol phosphomannosylinositol phosphoceramide B (C24) → ceramide-2 (C24) + mannose-(1D-myo-inositol 1-phosphate)2 in the cytoplasm. IPS phospholipase C, encoded by ISC1 [YER019W].
- H2O + inositol phosphomannosylinositol phosphoceramide B (C26) → ceramide-2 (C26) + mannose-(1D-myo-inositol 1-phosphate)2 in the cytoplasm. IPS phospholipase C, encoded by ISC1 [YER019W].
- H2O + inositol phosphomannosylinositol phosphoceramide C (C24) → ceramide-3 (C24) + mannose-(1D-myo-inositol 1-phosphate)2 in the cytoplasm. IPS phospholipase C, encoded by ISC1 [YER019W].
- H2O + inositol phosphomannosylinositol phosphoceramide C (C26) → ceramide-3 (C26) + mannose-(1D-myo-inositol 1-phosphate)2 in the cytoplasm. IPS phospholipase C, encoded by ISC1 [YER019W].
- H2O + inositol phosphomannosylinositol phosphoceramide D (C24) → ceramide-4 (C24) + mannose-(1D-myo-inositol 1-phosphate)2 in the cytoplasm. IPS phospholipase C, encoded by ISC1 [YER019W].
- H2O + inositol phosphomannosylinositol phosphoceramide D (C26) → ceramide-4 (C26) + mannose-(1D-myo-inositol 1-phosphate)2 in the cytoplasm. IPS phospholipase C, encoded by ISC1 [YER019W].
- H2O + inositol-P-ceramide A (C24) → 1D-myo-inositol 1-phosphate + ceramide-1 (C24) + 2 H+ in the cytoplasm. IPS phospholipase C, encoded by ISC1 [YER019W]. model.S(602,511) curated (PR #222)
- H2O + inositol-P-ceramide A (C26) → 1D-myo-inositol 1-phosphate + ceramide-1 (C26) + 2 H+ in the cytoplasm. IPS phospholipase C, encoded by ISC1 [YER019W]. model.S(602,512) curated (PR #222)
- H2O + inositol-P-ceramide B' (C24) → 1D-myo-inositol 1-phosphate + ceramide-2' (C24) + 2 H+ in the cytoplasm. IPS phospholipase C, encoded by ISC1 [YER019W]. model.S(602,513) curated (PR #222)
- H2O + inositol-P-ceramide B' (C26) → 1D-myo-inositol 1-phosphate + ceramide-2' (C26) + 2 H+ in the cytoplasm. IPS phospholipase C, encoded by ISC1 [YER019W]. model.S(602,514) curated (PR #222)
- H2O + inositol-P-ceramide B (C24) → 1D-myo-inositol 1-phosphate + ceramide-2 (C24) + 2 H+ in the cytoplasm. IPS phospholipase C, encoded by ISC1 [YER019W]. model.S(602,515) curated (PR #222)
- H2O + inositol-P-ceramide B (C26) → 1D-myo-inositol 1-phosphate + ceramide-2 (C26) + 2 H+ in the cytoplasm. IPS phospholipase C, encoded by ISC1 [YER019W]. model.S(602,516) curated (PR #222)
- H2O + inositol-P-ceramide C (C24) → 1D-myo-inositol 1-phosphate + ceramide-3 (C24) + 2 H+ in the cytoplasm. IPS phospholipase C, encoded by ISC1 [YER019W]. model.S(602,517) curated (PR #222)
- H2O + inositol-P-ceramide C (C26) → 1D-myo-inositol 1-phosphate + ceramide-3 (C26) + 2 H+ in the cytoplasm. IPS phospholipase C, encoded by ISC1 [YER019W]. model.S(602,518) curated (PR #222)
- H2O + inositol-P-ceramide D (C24) → 1D-myo-inositol 1-phosphate + ceramide-4 (C24) + 2 H+ in the cytoplasm. IPS phospholipase C, encoded by ISC1 [YER019W]. model.S(602,519) curated (PR #222)
- H2O + inositol-P-ceramide D (C26) → 1D-myo-inositol 1-phosphate + ceramide-4 (C26) + 2 H+ in the cytoplasm. IPS phospholipase C, encoded by ISC1 [YER019W]. model.S(602,520) curated (PR #222)
- H+ + L-serine + palmitoyl-CoA → 3-ketosphinganine + CO2 + CoA in the cytoplasm. serine palmitotransferase, encoded by LCB1 [YMR296C] and SAC1 [YKL212W] and LCB2 [YDR062W] and ORM1 [YGR038W] and ORM2 [YLR350W] and TSC3 [YBR058C-A]. model.S(602,761) curated (PR #222)
- 3-ketosphinganine + H+ + NADPH → NADP(+) + sphinganine in the cytoplasm. 3-dehydrosphinganine reductase, encoded by TSC10 [YBR265W]. model.S(602,36) curated (PR #222)
- ATP + sphinganine → ADP + H+ + sphinganine 1-phosphate in the cytoplasm. sphingolipid long chain base kinase (sphinganine), encoded by LCB5 [YLR260W] or LCB4 [YOR171C].
- H2O + NAD + 2-Propynal ⇌ 2 H+ + NADH + Propynoate in the cytoplasm. 2-Propyn-1-al:NAD+ oxidoreductase, encoded by HFD1 [YMR110C]. added after new annotation (PR #142)
- H2O + NAD + 3alpha,7alpha-Dihydroxy-5beta-cholestan-26-al ⇌ 2 H+ + NADH + 3alpha,7alpha-Dihydroxy-5beta-cholestanate in the cytoplasm. 3alpha,7alpha-Dihydroxy-5beta-cholestan-26-al:NAD+ oxidoreductase, encoded by HFD1 [YMR110C]. added after new annotation (PR #142)

Subsystem: Sphingolipid metabolism